# Cardiolipin Biosynthesis CL(i-14:0/16:0/18:2(9Z,11Z)/21:0) (PW321306)

Organism: Mus musculus
Category: Metabolic
Propagated by homology from PW237444

## Summary
Cardiolipin (CL) is an important component of the inner mitochondrial membrane where it constitutes about 20% of the total lipid composition. It is essential for the optimal function of numerous enzymes that are involved in mitochondrial energy metabolism (Wikipedia). Cardiolipin biosynthesis occurs mainly in the mitochondria, but there also exists an alternative synthesis route for CDP-diacylglycerol that takes place in the endoplasmic reticulum. This second route may supplement this pathway. All membrane-localized enzymes are coloured dark green in the image. First, dihydroxyacetone phosphate (or glycerone phosphate) from glycolysis is used by the cytosolic enzyme glycerol-3-phosphate dehydrogenase [NAD(+)] to synthesize sn-glycerol 3-phosphate. Second, the mitochondrial outer membrane enzyme glycerol-3-phosphate acyltransferase esterifies an acyl-group to the sn-1 position of sn-glycerol 3-phosphate to form 1-acyl-sn-glycerol 3-phosphate (lysophosphatidic acid or LPA). Third, the enzyme 1-acyl-sn-glycerol-3-phosphate acyltransferase converts LPA into phosphatidic acid (PA or 1,2-diacyl-sn-glycerol 3-phosphate) by esterifying an acyl-group to the sn-2 position of the glycerol backbone. PA is then transferred to the inner mitochondrial membrane to continue cardiolipin synthesis. Fourth, magnesium-dependent phosphatidate cytidylyltransferase catalyzes the conversion of PA into CDP-diacylglycerol. Fifth, CDP-diacylglycerol--glycerol-3-phosphate 3-phosphatidyltransferase synthesizes phosphatidylglycerophosphate (PGP). Sixth, phosphatidylglycerophosphatase and protein-tyrosine phosphatase dephosphorylates PGP to form phosphatidylglycerol (PG). Last, cardiolipin synthase catalyzes the synthesis of cardiolipin by transferring a phosphatidyl group from a second CDP-diacylglycerol to PG. It requires a divalent metal cation cofactor.

## Reactions among these elements
1. Dihydroxyacetone phosphate + NADH => Glycerol 3-phosphate + NAD; enzyme: Glycerol-3-phosphate dehydrogenase [NAD(+)], cytoplasmic (Gpd1)
2. Isotetradecanoyl-CoA + Glycerol 3-phosphate => Coenzyme A + LysoPA(i-14:0/0:0); enzyme: Glycerol-3-phosphate acyltransferase

## Proteins
Glycerol-3-phosphate dehydrogenase [NAD(+)], cytoplasmic (Gpd1, P13707); Glycerol-3-phosphate dehydrogenase [NAD(+)], cytoplasmic (Gpd1, Q5DTS5); 1-Acyl-sn-glycerol-3-phosphate acyltransferase epsilon (Agpat5, Q9D1E8); 1-acyl-sn-glycerol-3-phosphate acyltransferase epsilon (Agpat5, Q8CGN6); Phosphatidate cytidylyltransferase 2 (Cds2, Q99L43); Phosphatidate cytidylyltransferase 2 (Cds2, Q6NSU1); CDP-diacylglycerol--glycerol-3-phosphate 3-phosphatidyltransferase, mitochondrial (Pgs1, Q8BHF7); CDP-diacylglycerol--glycerol-3-phosphate 3-phosphatidyltransferase, mitochondrial (Pgs1, Q8R4R7); Phosphatidylglycerophosphatase and protein-tyrosine phosphatase 1 (Ptpmt1, Q66GT5); Phosphatidylglycerophosphatase and protein-tyrosine phosphatase 1 (Ptpmt1, Q9D622); Glycerol-3-phosphate acyltransferase; Cardiolipin synthase

## Genes in the diagram
Gpam, Crls1

## Metabolites
Coenzyme A; Cytidine monophosphate; Cytidine triphosphate; Dihydroxyacetone phosphate; Glycerol 3-phosphate; Hydrogen Ion; Isotetradecanoyl-CoA; LysoPA(i-14:0/0:0); NAD; NADH; PG(16:0/16:0); Phosphate; Pyrophosphate; Water